Chlorocyclohexane and chlorobenzene degradation in Streptococcus pyogenes M1 GAS
Subsystem of 160490.10 (emmamglass/Bacterial_Pathogens_GENRE_Database), a genome-scale metabolic model of Streptococcus pyogenes M1 GAS. It holds 6 reactions and 4 genes.
The model file names no subsystems; reactions are grouped by the subsystem or pathway that their identifiers have in BiGG, VMH, KEGG or MetaCyc, so a group may be only a fragment of its pathway.
The model names genes by KEGG entries, such as too:C7K38_03785. These are probably homologs, not this organism's own genes.

- 4-Chlorocatechol + O2 → 5-Chloro-2-hydroxymuconic semialdehyde + H+ in the cytosol. rxn03706 (EC 1.13.11.2), encoded by too:C7K38_03785 or spy:SPy_2103.
- 1,3,4,6-Tetrachloro-1,4-cyclohexadiene + H2O ⇌ H+ + Cl- + 2,4,5-Trichloro-2,5-cyclohexadiene-1-ol in the cytosol. 1,3,4,6-Tetrachloro-1,4-cyclohexadiene chlorohydrolase (EC 3.8.1.5), encoded by dia:Dtpsy_1592.
- 2,4,5-Trichloro-2,5-cyclohexadiene-1-ol + H2O ⇌ Cl- + 2,5-Dichloro-2,5-cyclohexadiene-1,4-diol + H+ in the cytosol. LINB2-RXN (EC 3.8.1.5), encoded by dia:Dtpsy_1592.
- beta-BHC + H2O ⇌ beta-2,3,4,5,6-Pentachlorocyclohexanol + H+ + Cl- in the cytosol. beta-hexachlorocyclohexane halidohydrolase (EC 3.8.1.5), encoded by dia:Dtpsy_1592.
- H2O + beta-2,3,4,5,6-Pentachlorocyclohexanol ⇌ beta-2,3,5,6-Tetrachloro-1,4-cyclohexanediol + H+ + Cl- in the cytosol. beta-2,3,4,5,6-Pentachlorocyclohexanol halidohydrolase (EC 3.8.1.5), encoded by dia:Dtpsy_1592.
- Chloroacetic acid + H2O ⇌ H+ + Cl- + Glycolate in the cytosol. Chloroacetic acid halidohydrolase (EC 3.8.1.2, 3.8.1.3), encoded by esi:Exig_0162.